One subsystem of AGORA2 Escherichia coli O91, a genome-scale metabolic model of Escherichia coli O91, version 2.01: 5 reactions and 3 genes.

reaction | equation | compartment | EC | gene rule | PMID
Propanoate:CoA ligase (AMP-forming) irreversible | ATP + H+ + Propionate → Propinol adenylate + Diphosphate | cytosol | - | I120_RS0111515 | -
Propinol Adenylate:Coa Ligase (AMP-Forming) Ec:6.2.1.17 Ec:6.2.1.1 | Propinol adenylate + CoA ⇌ AMP + H+ + Propanoyl-CoA | cytosol | 6.2.1.17 | I120_RS0111515 | -
ATP:(R)-Glycerate 3-Phosphotransferase Ec:2.7.1.31 | ATP + D-glycerate → 3-Phospho-D-glycerate + ADP + H+ | cytosol | 2.7.1.31 | I120_RS0122105 | -
Isocitrate:NADP+ Oxidoreductase (Decarboxylating) Ec:1.1.1.42 | Isocitrate + NADP+ ⇌ oxalatosuccinate(3-) + H+ + NADPH | cytosol | 1.1.1.42 | I120_RS0115240 | -
Oxalosuccinate:NADP+ Oxidoreductase (Decarboxylating) Ec:1.1.1.42 | oxalatosuccinate(3-) + H+ → 2-Oxoglutarate + CO2 | cytosol | 1.1.1.42 | I120_RS0115240 | -

Genes: I120_RS0115240, I120_RS0111515, I120_RS0122105

Subsystem: Unassigned